One subsystem of AGORA2 Enterococcus faecalis B2202, a genome-scale metabolic model of Enterococcus faecalis B2202, version 2.01: 174 reactions and 181 genes (part 2 of 2).

- ATP [cytosol] + Glycylphenylalanine [extracellular space] + H2O [cytosol] → ADP [cytosol] + Glycylphenylalanine [cytosol] + H+ [cytosol] + phosphate [cytosol]. Glycyl-L-phenylalanine transport via ABC system, encoded by (SOA_RS19790 or SOA_RS09205) or (SOA_RS09195 or SOA_RS19780) or (SOA_RS09200 or SOA_RS19795) or (SOA_RS04540 or SOA_RS13515 or SOA_RS17525 or SOA_RS05595 or SOA_RS10010 or SOA_RS12205 or SOA_RS19660 or SOA_RS08725 or SOA_RS20685 or SOA_RS19775 or SOA_RS09180 or SOA_RS19470).
- ATP [cytosol] + Glycylproline [extracellular space] + H2O [cytosol] → ADP [cytosol] + Glycylproline [cytosol] + H+ [cytosol] + phosphate [cytosol]. Glycyl-L-proline transport via ABC system, encoded by (SOA_RS19790 or SOA_RS09205) or (SOA_RS19780 or SOA_RS09195) or (SOA_RS19795 or SOA_RS09200) or (SOA_RS05595 or SOA_RS12205 or SOA_RS10010 or SOA_RS13515 or SOA_RS04540 or SOA_RS17525 or SOA_RS19775 or SOA_RS19470 or SOA_RS09180 or SOA_RS19660 or SOA_RS08725 or SOA_RS20685).
- ATP [cytosol] + Glycyl-L-tyrosine [extracellular space] + H2O [cytosol] → ADP [cytosol] + Glycyl-L-tyrosine [cytosol] + H+ [cytosol] + phosphate [cytosol]. Glycyl-L-tyrosine transport via ABC system, encoded by (SOA_RS09205 or SOA_RS19790) or (SOA_RS09195 or SOA_RS19780) or (SOA_RS19795 or SOA_RS09200) or (SOA_RS19660 or SOA_RS20685 or SOA_RS08725 or SOA_RS19775 or SOA_RS19470 or SOA_RS09180 or SOA_RS17525 or SOA_RS04540 or SOA_RS13515 or SOA_RS05595 or SOA_RS10010 or SOA_RS12205).
- Glycine [extracellular space] + H+ [extracellular space] ⇌ Glycine [cytosol] + H+ [cytosol]. Glycine Reversible Transport via Proton Symport, encoded by 1157384.3.1061_7.peg.
- Guanine [extracellular space] + H+ [extracellular space] → Guanine [cytosol] + H+ [cytosol]. guanine transport in via proton symport, no gene assigned.
- H2O [extracellular space] ⇌ H2O [cytosol]. H2O Transport via Diffusion, no gene assigned.
- ATP [cytosol] + H2O [cytosol] + Protoheme [extracellular space] → ADP [cytosol] + H+ [cytosol] + Protoheme [cytosol] + phosphate [cytosol]. Heme transport via ABC system (EC 3.6.3.41), no gene assigned.
- ATP [cytosol] + H2O [cytosol] + Hg2+ [cytosol] → ADP [cytosol] + H+ [cytosol] + Hg2+ [extracellular space] + phosphate [cytosol]. Mercury (Hg+2) ABC transporter, encoded by SOA_RS08500 or SOA_RS17065 or SOA_RS09025 or SOA_RS11660.
- H+ [extracellular space] + L-histidine [extracellular space] ⇌ H+ [cytosol] + L-histidine [cytosol]. L-histidine reversible transport via proton symport, no gene assigned.
- 4-Amino-5-hydroxymethyl-2-methylpyrimidine [extracellular space] + ATP [cytosol] + H2O [cytosol] → 4-Amino-5-hydroxymethyl-2-methylpyrimidine [cytosol] + ADP [cytosol] + H+ [cytosol] + phosphate [cytosol]. Hydroxymethylpyrimidine transport via ABC, encoded by 1157384.3.1882.peg.
- Hypoxanthine [extracellular space] ⇌ Hypoxanthine [cytosol]. Hypoxanthine Transport, encoded by SOA_RS18845 or SOA_RS09840.
- H+ [extracellular space] + L-isoleucine [extracellular space] ⇌ H+ [cytosol] + L-isoleucine [cytosol]. L-isoleucine reversible transport via proton symport, encoded by SOA_RS05180.
- H+ [extracellular space] + Lactulose [extracellular space] ⇌ H+ [cytosol] + Lactulose [cytosol]. Lactulose transport via proton symport, no gene assigned.
- ATP [cytosol] + H2O [cytosol] + Lactose [extracellular space] → ADP [cytosol] + H+ [cytosol] + Lactose [cytosol] + phosphate [cytosol]. lactose transport via ABC system (import), no gene assigned.
- H+ [extracellular space] + L-leucine [extracellular space] ⇌ H+ [cytosol] + L-leucine [cytosol]. L-leucine reversible transport via proton symport, encoded by SOA_RS05180.
- H+ [extracellular space] + L-lysine [extracellular space] ⇌ H+ [cytosol] + L-lysine [cytosol]. L-lysine reversible transport via proton symport, encoded by 1157384.3.238_25.peg.
- H+ [extracellular space] + L-lactate [extracellular space] ⇌ H+ [cytosol] + L-lactate [cytosol]. L-Lactate Reversible Transport via Proton Symport, no gene assigned.
- ATP [cytosol] + H2O [cytosol] + Maltohexaose [extracellular space] → ADP [cytosol] + H+ [cytosol] + Maltohexaose [cytosol] + phosphate [cytosol]. maltohexaose transport via ABC system, encoded by SOA_RS11390 or SOA_RS11385 or SOA_RS11395.
- ATP [cytosol] + H2O [cytosol] + maltotriose [extracellular space] → ADP [cytosol] + H+ [cytosol] + maltotriose [cytosol] + phosphate [cytosol]. Maltotriose transport via ABC system (EC 3.6.3), encoded by SOA_RS11395 and unknown gene and SOA_RS11390 and SOA_RS11385.
- ATP [cytosol] + H2O [cytosol] + Maltose [extracellular space] → ADP [cytosol] + H+ [cytosol] + Maltose [cytosol] + phosphate [cytosol]. maltose transport via ABC system (EC 3.6.3.19), encoded by (SOA_RS15585 and SOA_RS15580 and SOA_RS15575) or SOA_RS09335 or (SOA_RS11395 and SOA_RS11390 and SOA_RS11385).
- Maltose [extracellular space] + Phosphoenolpyruvate [cytosol] → Maltose 6-phosphate [cytosol] + Pyruvate [cytosol]. maltose transport via PEP:Pyr PTS, encoded by (SOA_RS04375 or SOA_RS09430) and unknown gene and (SOA_RS04375 or SOA_RS09430) and SOA_RS08275.
- H+ [extracellular space] + L-malate [extracellular space] ⇌ H+ [cytosol] + L-malate [cytosol]. L-malate reversible transport via proton symport, no gene assigned.
- ATP [cytosol] + H2O [cytosol] + D-Mannose [extracellular space] → ADP [cytosol] + H+ [cytosol] + D-Mannose [cytosol] + phosphate [cytosol]. mannose transport via ABC transporter, no gene assigned.
- D-Mannose [extracellular space] + Phosphoenolpyruvate [cytosol] → D-Mannose 6-phosphate [cytosol] + Pyruvate [cytosol]. D-mannose transport via PEP:Pyr PTS, encoded by (SOA_RS04350 or SOA_RS14260 or SOA_RS20265 or SOA_RS19415) or ((SOA_RS20260 or SOA_RS14265 or SOA_RS19420 or SOA_RS04345) and (SOA_RS04335 or SOA_RS14270 or SOA_RS21085 or SOA_RS19425 or SOA_RS06985 or SOA_RS04340) and SOA_RS08275 and unknown gene and (SOA_RS19435 or SOA_RS14275 or SOA_RS04340)).
- ATP [cytosol] + H2O [cytosol] + L-methionyl-L-alanine [extracellular space] → ADP [cytosol] + H+ [cytosol] + L-methionyl-L-alanine [cytosol] + phosphate [cytosol]. L-methionyl-L-alanine transport via ABC system, encoded by (SOA_RS19790 or SOA_RS09205) or (SOA_RS09195 or SOA_RS19780) or (SOA_RS09200 or SOA_RS19795) or (SOA_RS08725 or SOA_RS20685 or SOA_RS19660 or SOA_RS19470 or SOA_RS09180 or SOA_RS19775 or SOA_RS17525 or SOA_RS04540 or SOA_RS13515 or SOA_RS12205 or SOA_RS10010 or SOA_RS05595).
- ATP [cytosol] + H2O [cytosol] + D-Methionine [extracellular space] → ADP [cytosol] + H+ [cytosol] + D-Methionine [cytosol] + phosphate [cytosol]. D-methionine transport via ABC system, encoded by unknown gene and (SOA_RS14880 or SOA_RS16635 or SOA_RS20190) and (SOA_RS16640 or SOA_RS14885).
- ATP [cytosol] + H2O [cytosol] + L-Methionine Sulfoxide [extracellular space] → ADP [cytosol] + H+ [cytosol] + L-Methionine Sulfoxide [cytosol] + phosphate [cytosol]. L-methionine S-oxide transport via ABC system, encoded by unknown gene and (SOA_RS14880 or SOA_RS16635 or SOA_RS20190) and (SOA_RS14885 or SOA_RS16640).
- ATP [cytosol] + H2O [cytosol] + L-methionine-R-sulfoxide [extracellular space] → ADP [cytosol] + H+ [cytosol] + L-methionine-R-sulfoxide [cytosol] + phosphate [cytosol]. L-methionine R-oxide transport via ABC system, encoded by unknown gene and (SOA_RS20190 or SOA_RS16635 or SOA_RS14880) and (SOA_RS14885 or SOA_RS16640).
- ATP [cytosol] + H2O [cytosol] + L-methionine [extracellular space] → ADP [cytosol] + H+ [cytosol] + L-methionine [cytosol] + phosphate [cytosol]. L-methionine transport via ABC system, encoded by 1157384.3.2059_28.peg or 1157384.3.2061_26.peg or 1157384.3.3031_23.peg.
- Menaquinone 8 [cytosol] ⇌ Menaquinone 8 [extracellular space]. Menaquinone Secretion/ Uptake (Menaquinone 8), no gene assigned.
- D-Mannitol [extracellular space] + Phosphoenolpyruvate [cytosol] → D-Mannitol 1-phosphate [cytosol] + Pyruvate [cytosol]. mannitol transport via PEP:Pyr PTS, encoded by (SOA_RS06760 or SOA_RS06740) and (SOA_RS06750 or SOA_RS06765) and SOA_RS08275 and (SOA_RS06740 or SOA_RS06760) and unknown gene.
- ATP [cytosol] + H2O [cytosol] + Mn2+ [extracellular space] → ADP [cytosol] + H+ [cytosol] + Mn2+ [cytosol] + phosphate [cytosol]. manganese transport via ABC system (EC 3.6.3.35), encoded by unknown gene and (SOA_RS07620 or SOA_RS14850) and (SOA_RS07625 or SOA_RS14855) and (SOA_RS14860 or SOA_RS07630).
- H+ [extracellular space] + Mn2+ [extracellular space] → H+ [cytosol] + Mn2+ [cytosol]. manganese transport in via proton symport, encoded by SOA_RS14025 or SOA_RS09995.
- Menaquinone 7 [cytosol] → Menaquinone 7 [extracellular space]. Menaquinone 7 secretion, no gene assigned.
- 5-Methyltetrahydrofolate [cytosol] → 5-Methyltetrahydrofolate [extracellular space]. Transport of Thf, Extracellular, no gene assigned.
- ATP [cytosol] + H2O [cytosol] + Nicotinate [extracellular space] → ADP [cytosol] + H+ [cytosol] + Nicotinate [cytosol] + phosphate [cytosol]. Nicotinic acid transport in via ABC transporter, encoded by 1157384.3.903.peg.
- H+ [extracellular space] + Sodium [cytosol] ⇌ H+ [cytosol] + Sodium [extracellular space]. Sodium Proton Antiporter (H:Na Is 1:1), encoded by (SOA_RS12490 or SOA_RS06205) or (unknown gene and (SOA_RS06205 or SOA_RS12490)).
- Ammonium [extracellular space] ⇌ Ammonium [cytosol]. Transport of Ammonium ion (EC 3.2.1.18), no gene assigned.
- NMN [extracellular space] → NMN [cytosol]. NMN permease, encoded by 1157384.3.716_8.peg.
- O2 [extracellular space] → O2 [cytosol]. O2 transport in via diffusion, no gene assigned.
- ATP [cytosol] + H2O [cytosol] + Lead [cytosol] → ADP [cytosol] + H+ [cytosol] + Lead [extracellular space] + phosphate [cytosol]. Lead (Pb+2) ABC transporter, encoded by SOA_RS08500 or SOA_RS17065 or SOA_RS09025 or SOA_RS11660.
- ATP [cytosol] + H2O [cytosol] + phosphate [extracellular space] → ADP [cytosol] + H+ [cytosol] + 2 phosphate [cytosol]. phosphate transport via ABC system (EC 3.6.3.27), encoded by (SOA_RS13345 or SOA_RS13350) and SOA_RS13360 and SOA_RS13355 and (SOA_RS13365 or SOA_RS13105).
- H+ [extracellular space] + phosphate [extracellular space] ⇌ H+ [cytosol] + phosphate [cytosol]. Transport of Orthophosphate (EC 3.2.1.18), encoded by SOA_RS16380.
- ATP [cytosol] + H2O [cytosol] + (R)-Pantothenate [extracellular space] → ADP [cytosol] + H+ [cytosol] + phosphate [cytosol] + (R)-Pantothenate [cytosol]. Pantothenate transport via ECF transporter, no gene assigned.
- H+ [cytosol] + Diphosphate [cytosol] → H+ [extracellular space] + Diphosphate [extracellular space]. Diphosphate export via proton symport, encoded by SOA_RS16380.
- ATP [cytosol] + H2O [cytosol] + L-proline [extracellular space] → ADP [cytosol] + H+ [cytosol] + phosphate [cytosol] + L-proline [cytosol]. L-proline transport via ABC system, encoded by SOA_RS08095 or SOA_RS08100.
- ATP [cytosol] + H2O [cytosol] + Putrescine [extracellular space] → ADP [cytosol] + H+ [cytosol] + phosphate [cytosol] + Putrescine [cytosol]. Putrescine-ABC transport (EC 3.6.3.31), encoded by unknown genes and (SOA_RS17190 or SOA_RS10775) and (SOA_RS10765 or SOA_RS17185) and (SOA_RS10770 or SOA_RS17180) and unknown gene and (SOA_RS17175 or SOA_RS10780).
- ATP [cytosol] + H2O [cytosol] + Pyridoxamine [extracellular space] → ADP [cytosol] + H+ [cytosol] + phosphate [cytosol] + Pyridoxamine [cytosol]. Pyridoxamine transport via ECF transporter, no gene assigned.
- ATP [cytosol] + H2O [cytosol] + Pyridoxine [extracellular space] → ADP [cytosol] + H+ [cytosol] + phosphate [cytosol] + Pyridoxine [cytosol]. Pyridoxine transport via ECF transporter, no gene assigned.
- ATP [cytosol] + H2O [cytosol] + Pyridoxal [extracellular space] → ADP [cytosol] + H+ [cytosol] + phosphate [cytosol] + Pyridoxal [cytosol]. Pyridoxal transport via ECF transporter, no gene assigned.
- ATP [cytosol] + H2O [cytosol] + Ubiquinone-8 [extracellular space] → ADP [cytosol] + H+ [cytosol] + phosphate [cytosol] + Ubiquinone-8 [cytosol]. Ubiquinone-8 uptake via ABC transporter, no gene assigned.
- R406 [cytosol] → R406 [extracellular space]. beta-glucuronidase reaction product export R406, no gene assigned.
- H+ [extracellular space] + R788 (Fostamatinib) [extracellular space] → H+ [cytosol] + R788 (Fostamatinib) [cytosol]. R788 (Fostamatinib) transport in via proton symport, no gene assigned.
- H+ [extracellular space] + Riboflavin [extracellular space] → H+ [cytosol] + Riboflavin [cytosol]. riboflavin transport in via proton symport, encoded by SOA_RS12330.
- Riboflavin [extracellular space] ⇌ Riboflavin [cytosol]. Postulated Transport Reaction, encoded by 1157384.3.1319.peg.
- Phosphoenolpyruvate [cytosol] + Salicin [extracellular space] → Pyruvate [cytosol] + Salicin 6-phosphate [cytosol]. salicin transport via PEP:Pyr PTS, encoded by (SOA_RS16945 or SOA_RS12645 or SOA_RS06085) and unknown gene and SOA_RS08275 and (SOA_RS06085 or SOA_RS12645 or SOA_RS16945) and (SOA_RS12645 or SOA_RS16945 or SOA_RS06085).
- Phosphoenolpyruvate [cytosol] + D-glucitol [extracellular space] → Pyruvate [cytosol] + D-Sorbitol 6-phosphate [cytosol]. D sorbitol transport via PEPPyr PTS, encoded by SOA_RS04110 and SOA_RS04105 and SOA_RS08275 and unknown gene and SOA_RS04100.
- H+ [extracellular space] + L-serine [extracellular space] ⇌ H+ [cytosol] + L-serine [cytosol]. L-serine reversible transport via proton symport, no gene assigned.
- H+ [extracellular space] + sulfate [extracellular space] ⇌ H+ [cytosol] + sulfate [cytosol]. sulfate transport in via proton symport, encoded by SOA_RS09250 or SOA_RS19290.
- ATP [cytosol] + H2O [cytosol] + Spermidine [extracellular space] → ADP [cytosol] + H+ [cytosol] + phosphate [cytosol] + Spermidine [cytosol]. spermidine transport via ABC system (EC 3.6.3.31), encoded by unknown gene and (SOA_RS10775 or SOA_RS17190) and unknown genes and (SOA_RS10780 or SOA_RS17175) and (SOA_RS17180 or SOA_RS10770) and (SOA_RS17185 or SOA_RS10765).
- H+ [extracellular space] + Succinate [extracellular space] ⇌ H+ [cytosol] + Succinate [cytosol]. succinate transport via proton symport, no gene assigned.
- Phosphoenolpyruvate [cytosol] + Sucrose [extracellular space] → Pyruvate [cytosol] + Sucrose 6-phosphate [cytosol]. sucrose transport via PEP:Pyr PTS (EC 2.7.1.69), encoded by (SOA_RS07480 or SOA_RS12615 or SOA_RS16345) and (SOA_RS16345 or SOA_RS07480 or SOA_RS12615) and SOA_RS08275 and unknown gene.
- 5,6,7,8-Tetrahydrofolate [cytosol] → 5,6,7,8-Tetrahydrofolate [extracellular space]. Tetrahydrofolate secretion, no gene assigned.
- ATP [cytosol] + H2O [cytosol] + Thiamin [extracellular space] → ADP [cytosol] + H+ [cytosol] + phosphate [cytosol] + Thiamin [cytosol]. thiamine transport via ABC system, encoded by 1157384.3.2896.peg.
- H+ [cytosol] + Thiamin [extracellular space] ⇌ H+ [extracellular space] + Thiamin [cytosol]. Thiamine Transport in via Proton Antiport, encoded by SOA_RS20535.
- H+ [extracellular space] + L-threonine [extracellular space] ⇌ H+ [cytosol] + L-threonine [cytosol]. L-threonine reversible transport via proton symport, no gene assigned.
- H+ [extracellular space] + Trimethylamine N-oxide [extracellular space] ⇌ H+ [cytosol] + Trimethylamine N-oxide [cytosol]. Trimethylamine N-oxide transport via proton symport, reversible, no gene assigned.
- H+ [extracellular space] + trimethylamine [extracellular space] ⇌ H+ [cytosol] + trimethylamine [cytosol]. Trimethylamine transport via proton symport, reversible, no gene assigned.
- Phosphoenolpyruvate [cytosol] + Trehalose [extracellular space] → Pyruvate [cytosol] + alpha,alpha-Trehalose 6-phosphate [cytosol]. trehalose transport via PEP:Pyr PTS (EC 2.7.1.69), encoded by SOA_RS08275 and SOA_RS15535 and SOA_RS15535 and unknown gene.
- H+ [extracellular space] + L-tryptophan [extracellular space] ⇌ H+ [cytosol] + L-tryptophan [cytosol]. L-tryptophan reversible transport via proton symport, no gene assigned.
- H+ [extracellular space] + Tyramine [extracellular space] ⇌ H+ [cytosol] + Tyramine [cytosol]. Tyramine transport in via proton symport reversible, no gene assigned.
- H+ [extracellular space] + L-tyrosine [extracellular space] ⇌ H+ [cytosol] + L-tyrosine [cytosol]. L-tyrosine reversible transport via proton symport, encoded by 1157384.3.615.peg.
- H+ [extracellular space] + uracil [extracellular space] → H+ [cytosol] + uracil [cytosol]. uracil transport in via proton symport, encoded by SOA_RS20535 or SOA_RS13180.
- H+ [extracellular space] + L-valine [extracellular space] ⇌ H+ [cytosol] + L-valine [cytosol]. L-valine reversible transport via proton symport, encoded by SOA_RS05180.
- H+ [extracellular space] + Xanthine [extracellular space] → H+ [cytosol] + Xanthine [cytosol]. xanthine transport in via proton symport, encoded by 1157384.3.2206.peg.
- ATP [cytosol] + H2O [cytosol] + Zinc [extracellular space] → ADP [cytosol] + H+ [cytosol] + phosphate [cytosol] + Zinc [cytosol]. zinc transport via ABC system (EC 3.6.3.5), encoded by SOA_RS04510 and SOA_RS04520 and SOA_RS04515.
- L-glutamate [extracellular space] + Sodium [extracellular space] → L-glutamate [cytosol] + Sodium [cytosol]. Major Facilitator (Mfs) Tcdb:2.A.18.6.3, encoded by SOA_RS06650.
- Chloride [extracellular space] ⇌ Chloride [cytosol]. Major Facilitator(MFS) TCDB:2.A.1.14.6, encoded by SOA_RS19305.
- 7-Aminoclonazepam [extracellular space] ⇌ 7-Aminoclonazepam [cytosol]. 7-Aminoclonazepam transport, reversible, hypothetical reaction, no gene assigned.
- 7-Amino Nitrozepam [extracellular space] ⇌ 7-Amino Nitrozepam [cytosol]. 7-Amino Nitrozepam transport, reversible, hypothetical reaction, no gene assigned.
- Chloramphenicol [extracellular space] ⇌ Chloramphenicol [cytosol]. Chloramphenicol transport, reversible, hypothetical reaction, no gene assigned.
- Clonazepam [extracellular space] ⇌ Clonazepam [cytosol]. Clonazepam transport, reversible, hypothetical reaction, no gene assigned.
- Nitrosochloramphenicol [extracellular space] ⇌ Nitrosochloramphenicol [cytosol]. Nitrosochloramphenicol transport, reversible, hypothetical reaction, no gene assigned.
- Nitrazepam, Benzalin, Neozepam [extracellular space] ⇌ Nitrazepam, Benzalin, Neozepam [cytosol]. Nitrazepam transport, reversible, hypothetical reaction, no gene assigned.
- ATP [cytosol] + Cu2+ [extracellular space] + H2O [cytosol] → ADP [cytosol] + Cu2+ [cytosol] + H+ [cytosol] + phosphate [cytosol]. Copper transport via ABC system (EC 3.6.3.4), encoded by SOA_RS08500 or SOA_RS09025 or SOA_RS11660 or SOA_RS06215 or SOA_RS17065.
- ATP [cytosol] + Cu2+ [cytosol] + H2O [cytosol] → ADP [cytosol] + Cu2+ [extracellular space] + H+ [cytosol] + phosphate [cytosol]. Copper export via ATPase (EC 3.6.3, 3.6.3.4), encoded by SOA_RS06215 or SOA_RS17065 or SOA_RS11660 or SOA_RS09025 or SOA_RS08500.
- ATP [cytosol] + H2O [cytosol] + potassium [extracellular space] → ADP [cytosol] + H+ [extracellular space] + potassium [cytosol] + phosphate [cytosol]. H+/K+ Gastric/Non-Gastric P-ATPase And ABC ATPase (EC 3.6.3.10, 3.6.3.12), encoded by SOA_RS07575 or SOA_RS07570 or SOA_RS07580.
- potassium [extracellular space] ⇌ potassium [cytosol]. potassium transport via uniport reversible (facilitated diffusion), no gene assigned.
- H+ [extracellular space] + potassium [cytosol] → H+ [cytosol] + potassium [extracellular space]. potassium proton antiporter irreversible, encoded by SOA_RS06200 or SOA_RS18420.
- potassium [cytosol] + Ammonium [extracellular space] → potassium [extracellular space] + Ammonium [cytosol]. ammonium transport out via K+ antiport, encoded by SOA_RS07470.
- ATP [cytosol] + H2O [cytosol] + magnesium [extracellular space] → ADP [cytosol] + H+ [cytosol] + magnesium [cytosol] + phosphate [cytosol]. magnesium transport via ABC system (EC 3.6.3.2), no gene assigned.
- magnesium [cytosol] ⇌ magnesium [extracellular space]. magnesium transport in/out via permease (no H+), encoded by SOA_RS09565.
- ATP [cytosol] + H2O [cytosol] + D-ribose [cytosol] → ADP [cytosol] + H+ [cytosol] + phosphate [cytosol] + D-ribose [extracellular space]. D-ribose transport out via ABC system, encoded by unknown gene and SOA_RS19085 and unknown genes.
- ATP [cytosol] + H2O [cytosol] + D-ribose [extracellular space] → ADP [cytosol] + H+ [cytosol] + phosphate [cytosol] + D-ribose [cytosol]. D-ribose transport via ABC system (EC 3.6.3.17), encoded by (SOA_RS19085 and unknown genes or SOA_RS19080.

Subsystem: Transport, extracellular